hydrogen to fumarate electron transfer in an organism or community that the file does not name
Subsystem of TRUNC_070 (petemeng/metagenomics-best-practices), a genome-scale metabolic model of an organism or community that the file does not name. It holds 7 reactions and 1 gene.

- Fumarate + Menaquinol 8 -> Succinate + Menaquinone 8 in the cytosol. fumarate reductase (EC 1.3.5.1), encoded by TRUNC_070__k141_16170_11.
- Succinate + Ubiquinone-8 -> Fumarate + Ubiquinol-8 in the cytosol. fumarate reductase complex (i.e. FRD, involved in anaerobic respiration, repressed in aerobic respiration) (EC 1.3.5.1), encoded by TRUNC_070__k141_16170_11.
- Fumarate + 2-Demethylmenaquinol 8 -> Succinate + 2-Demethylmenaquinone 8 in the cytosol. fumarate reductase (EC 1.3.5.1), encoded by TRUNC_070__k141_16170_11.
- Succinate + Ubiquinone-6 -> Fumarate + Ubiquinol-6 in the cytosol. Succinic dehydrogenase (EC 1.3.5.1), encoded by TRUNC_070__k141_16170_11.
- Fumarate + Menaquinol6 -> Succinate + Menaquinone6 in the cytosol. fumarate reductase (EC 1.3.5.1), encoded by TRUNC_070__k141_16170_11.
- Fumarate [cytosol] + mql7 [extracellular space] <-> Succinate [cytosol] + Menaquinone 7 [extracellular space]. succinate dehydrogenase (menaquinol 7:0 proton) (EC 1.3.5.1), encoded by TRUNC_070__k141_16170_11.
- Fumarate [cytosol] + methymenaquinol 7 [extracellular space] -> Succinate [cytosol] + methylmenaquinone 7 [extracellular space]. succinate dehydrogenase (methylmenaquinol 7: 0proton) (EC 1.3.5.1), encoded by TRUNC_070__k141_16170_11.